One subsystem of AGORA2 Streptococcus pneumoniae GA13224, a genome-scale metabolic model of Streptococcus pneumoniae GA13224, version 2.01: 9 reactions and 1 gene.

1. 1-deoxy-D-xylulose 5-phosphate synthase, EC 4.1.3.37
   Glyceraldehyde 3-phosphate + H+ + Pyruvate -> CO2 + 1-deoxy-D-xylulose 5-phosphate  (cytosol)
   MetaNetX MNXR55306

2. 1-deoxy-D-xylulose reductoisomerase, EC 1.1.1.267
   1-deoxy-D-xylulose 5-phosphate + H+ + NADPH -> 2-C-methyl-D-erythritol 4-phosphate + NADP+  (cytosol)

3. 2-C-methyl-D-erythritol 4-phosphate cytidylyltransferase, EC 2.7.7.60
   2-C-methyl-D-erythritol 4-phosphate + CTP + H+ -> 4-(cytidine 5-diphospho)-2-C-methyl-D-erythritol + Diphosphate  (cytosol)
   Genes: CN61_RS09190
   MetaNetX MNXR69431

4. 4-(cytidine 5-diphospho)-2-C-methyl-D-erythritol kinase, EC 2.7.1.148
   4-(cytidine 5-diphospho)-2-C-methyl-D-erythritol + ATP -> 2-phospho-4-(cytidine 5-diphospho)-2-C-methyl-D-erythritol + ADP + H+  (cytosol)
   MetaNetX MNXR1102

5. 2-C-methyl-D-erythritol 2,4-cyclodiphosphate synthase, EC 4.6.1.12
   2-phospho-4-(cytidine 5-diphospho)-2-C-methyl-D-erythritol -> 2-C-methyl-D-erythritol 2,4-cyclodiphosphate + CMP  (cytosol)
   MetaNetX MNXR3474

6. 2C-methyl-D-erythritol 2,4 cyclodiphosphate dehydratase, EC 1.17.7.1
   2-C-methyl-D-erythritol 2,4-cyclodiphosphate + NADH -> 1-hydroxy-2-methyl-2-(E)-butenyl 4-diphosphate + H2O + NAD+  (cytosol)
   MetaNetX MNXR55700

7. 1-hydroxy-2-methyl-2-(E)-butenyl 4-diphosphate reductase (dmpp), EC 1.17.1.2
   1-hydroxy-2-methyl-2-(E)-butenyl 4-diphosphate + H+ + NADH -> Dimethylallyl diphosphate + H2O + NAD+  (cytosol)
   MetaNetX MNXR68731

8. prenyl transferase, EC 2.5.1.30
   Farnesyl diphosphate + 4 Isopentenyl diphosphate -> all-trans-Heptaprenyl diphosphate + 4 Diphosphate  (cytosol)

9. all-trans-Heptaprenyltransferase, EC 2.5.1.90
   all-trans-Heptaprenyl diphosphate + Isopentenyl diphosphate -> all-trans-Octaprenyl diphosphate + Diphosphate  (cytosol)
   MetaNetX MNXR74518

Subsystem: Terpenoid backbone biosynthesis